BC (cumbof/muODE): peptidoglycan recycling II
Organism: an organism or community that the file does not name
8 reactions and 13 genes.

1. chitobiose N-acetylglucosaminohydrolase (rxn00016_c0), EC 3.2.1.52
   H2O + Chitobiose -> 2 N-Acetyl-D-glucosamine  (cytosol)
   Genes: CP022412_2_1181 or CP022412_2_145 or CP022412_2_1625 or CP022412_2_1674 or CP022412_2_215 or CP022412_2_2203 or CP022412_2_2204 or CP022412_2_3214 or CP022412_2_3238 or CP022412_2_3247 or CP022412_2_3416 or CP022412_2_3419 or CP022412_2_3491

2. beta-D-Galactosyl-1,4-beta-D-glucosylceramide N-acetylhexosaminohydrolase (rxn02495_c0), EC 3.2.1.52
   H2O + GA2 -> LacCer + N-Acetyl-D-chondrosamine  (cytosol)
   Genes: CP022412_2_1181 or CP022412_2_145 or CP022412_2_1625 or CP022412_2_1674 or CP022412_2_215 or CP022412_2_2203 or CP022412_2_2204 or CP022412_2_3214 or CP022412_2_3238 or CP022412_2_3247 or CP022412_2_3416 or CP022412_2_3419 or CP022412_2_3491

3. Trihexosylceramide N-acetylhexosaminohydrolase (rxn02922_c0), EC 3.2.1.52
   H2O + Globoside -> N-Acetyl-D-chondrosamine + Trihexosylceramide  (cytosol)
   Genes: CP022412_2_1181 or CP022412_2_145 or CP022412_2_1625 or CP022412_2_1674 or CP022412_2_215 or CP022412_2_2203 or CP022412_2_2204 or CP022412_2_3214 or CP022412_2_3238 or CP022412_2_3247 or CP022412_2_3416 or CP022412_2_3419 or CP022412_2_3491

4. N-Acetyl-D-galactosaminyl-(N-acetylneuraminyl)-D-galactosyl-D- glucosylceramide N-acetylhexosaminohydrolase (rxn06737_c0), EC 3.2.1.52
   H2O + GM2 -> N-Acetyl-D-chondrosamine + GM3  (cytosol)
   Genes: CP022412_2_1181 or CP022412_2_145 or CP022412_2_1625 or CP022412_2_1674 or CP022412_2_215 or CP022412_2_2203 or CP022412_2_2204 or CP022412_2_3214 or CP022412_2_3238 or CP022412_2_3247 or CP022412_2_3416 or CP022412_2_3419 or CP022412_2_3491

5. chitobiose N-acetylglucosaminohydrolase (rxn15005_c0), EC 3.2.1.52
   H2O + Chitobiose -> 2 N-Acetyl-beta-D-glucosamine  (cytosol)
   Genes: CP022412_2_1181 or CP022412_2_145 or CP022412_2_1625 or CP022412_2_1674 or CP022412_2_215 or CP022412_2_2203 or CP022412_2_2204 or CP022412_2_3214 or CP022412_2_3238 or CP022412_2_3247 or CP022412_2_3416 or CP022412_2_3419 or CP022412_2_3491

6. beta-D-Galactosyl-1,4-beta-D-glucosylceramide N-acetylhexosaminohydrolase (rxn15406_c0), EC 3.2.1.52
   H2O + GA2 -> LacCer + N-Acetyl-beta-D-galactosamine  (cytosol)
   Genes: CP022412_2_1181 or CP022412_2_145 or CP022412_2_1625 or CP022412_2_1674 or CP022412_2_215 or CP022412_2_2203 or CP022412_2_2204 or CP022412_2_3214 or CP022412_2_3238 or CP022412_2_3247 or CP022412_2_3416 or CP022412_2_3419 or CP022412_2_3491

7. Trihexosylceramide N-acetylhexosaminohydrolase (rxn15451_c0), EC 3.2.1.52
   H2O + Globoside -> Trihexosylceramide + N-Acetyl-beta-D-galactosamine  (cytosol)
   Genes: CP022412_2_1181 or CP022412_2_145 or CP022412_2_1625 or CP022412_2_1674 or CP022412_2_215 or CP022412_2_2203 or CP022412_2_2204 or CP022412_2_3214 or CP022412_2_3238 or CP022412_2_3247 or CP022412_2_3416 or CP022412_2_3419 or CP022412_2_3491

8. N-Acetyl-D-galactosaminyl-(N-acetylneuraminyl)-D-galactosyl-D- glucosylceramide N-acetylhexosaminohydrolase (rxn15478_c0), EC 3.2.1.52
   H2O + GM2 -> GM3 + N-Acetyl-beta-D-galactosamine  (cytosol)
   Genes: CP022412_2_1181 or CP022412_2_145 or CP022412_2_1625 or CP022412_2_1674 or CP022412_2_215 or CP022412_2_2203 or CP022412_2_2204 or CP022412_2_3214 or CP022412_2_3238 or CP022412_2_3247 or CP022412_2_3416 or CP022412_2_3419 or CP022412_2_3491